Riboflavin metabolism - Azoarcus olearius DQS-4
KEGG pathway aoa00740
Organism: Azoarcus olearius DQS-4 (Prokaryotes > Bacteria > Betaproteobacteria > Azoarcus)
Genes are placed on KEGG's reference pathway by orthology. The organism may not use every step.
Class: Metabolism > Metabolism of cofactors and vitamins

Riboflavin biosynthesis, plants and bacteria, GTP => riboflavin/FMN/FAD (module M00125, partly present)
1. GTP => 2,5-Diamino-6-(5-phospho-D-ribosylamino)pyrimidin-4(3H)-one. GTP + 4 H2O <=> Formate + 2,5-Diamino-6-(5-phospho-D-ribosylamino)pyrimidin-4(3H)-one + 2 Orthophosphate (R00425, EC 3.5.4.25). Catalysed by 3,4-dihydroxy 2-butanone 4-phosphate synthase / GTP cyclohydrolase II: dqs_0332.
2. 2,5-Diamino-6-(5-phospho-D-ribosylamino)pyrimidin-4(3H)-one => 5-Amino-6-(5'-phosphoribosylamino)uracil. 2,5-Diamino-6-(5-phospho-D-ribosylamino)pyrimidin-4(3H)-one + H2O <=> 5-Amino-6-(5'-phosphoribosylamino)uracil + Ammonia (R03459, EC 3.5.4.26). Catalysed by diaminohydroxyphosphoribosylaminopyrimidine deaminase / 5-amino-6-(5-phosphoribosylamino)uracil reductase: dqs_2942.
3. 5-Amino-6-(5'-phosphoribosylamino)uracil => 5-Amino-6-(5'-phospho-D-ribitylamino)uracil. 5-Amino-6-(5'-phospho-D-ribitylamino)uracil + NADP+ <=> 5-Amino-6-(5'-phosphoribosylamino)uracil + NADPH + H+ (R03458, EC 1.1.1.193). Catalysed by diaminohydroxyphosphoribosylaminopyrimidine deaminase / 5-amino-6-(5-phosphoribosylamino)uracil reductase: dqs_2942.
4. 5-Amino-6-(5'-phospho-D-ribitylamino)uracil => 5-Amino-6-(1-D-ribitylamino)uracil. Reaction R07280. No gene is listed for this step.
5. New starting compound: D-Ribulose 5-phosphate => L-3,4-Dihydroxybutan-2-one 4-phosphate. D-Ribulose 5-phosphate <=> L-3,4-Dihydroxybutan-2-one 4-phosphate + Formate (R07281, EC 4.1.99.12). Catalysed by 3,4-dihydroxy 2-butanone 4-phosphate synthase / GTP cyclohydrolase II: dqs_0332.
6. 5-Amino-6-(1-D-ribitylamino)uracil + L-3,4-Dihydroxybutan-2-one 4-phosphate => 6,7-Dimethyl-8-(D-ribityl)lumazine. 5-Amino-6-(1-D-ribitylamino)uracil + L-3,4-Dihydroxybutan-2-one 4-phosphate <=> 6,7-Dimethyl-8-(D-ribityl)lumazine + 2 H2O + Orthophosphate (R04457, EC 2.5.1.78). Catalysed by 6,7-dimethyl-8-ribityllumazine synthase: dqs_0331.
7. 6,7-Dimethyl-8-(D-ribityl)lumazine => Riboflavin. 2 6,7-Dimethyl-8-(D-ribityl)lumazine <=> Riboflavin + 5-Amino-6-(1-D-ribitylamino)uracil (R00066, EC 2.5.1.9). Catalysed by riboflavin synthase: dqs_0333.
8. Riboflavin => FMN. ATP + Riboflavin <=> ADP + FMN (R00549, EC 2.7.1.26). Catalysed by riboflavin kinase / FMN adenylyltransferase: dqs_1321.
9. FMN => FAD. ATP + FMN <=> Diphosphate + FAD (R00161, EC 2.7.7.2). Catalysed by riboflavin kinase / FMN adenylyltransferase: dqs_1321.

Further reactions
  Reduced FMN => Dimethylbenzimidazole. Reduced FMN + Oxygen <=> Dimethylbenzimidazole + D-Erythrose 4-phosphate + H2O (R09083, EC 1.13.11.79). Catalysed by 5,6-dimethylbenzimidazole synthase: dqs_3667.
  Dimethylallyl phosphate + Reduced FMN => Prenylated FMNH2. Dimethylallyl phosphate + Reduced FMN <=> Prenylated FMNH2 + Orthophosphate (R11225, EC 2.5.1.129). Catalysed by flavin prenyltransferase: dqs_3966.
  Dimethylallyl diphosphate => Dimethylallyl phosphate. Dimethylallyl diphosphate + H2O <=> Dimethylallyl phosphate + Orthophosphate (R12896, EC 3.6.1.-). Catalysed by ADP-ribose diphosphatase: dqs_1534.

Compounds on the reference map, across all species
FAD; GTP; FMN; D-Ribulose 5-phosphate; Dimethylallyl diphosphate; Riboflavin; Ribitol; Reduced riboflavin; 5-Amino-6-(5'-phosphoribosylamino)uracil; 2,5-Diamino-6-(5-phospho-D-ribosylamino)pyrimidin-4(3H)-one; FADH2; Prenol; Lumichrome; Reduced FMN; Dimethylbenzimidazole; 6,7-Dimethyl-8-(D-ribityl)lumazine; 5-Amino-6-(5'-phospho-D-ribitylamino)uracil; 5-Amino-6-(1-D-ribitylamino)uracil; 7-Hydroxy-6-methyl-8-ribityllumazine; L-3,4-Dihydroxybutan-2-one 4-phosphate; 2-Amino-5-formylamino-6-(5-phospho-D-ribosylamino)pyrimidin-4(3H)-one; 2,5-Diamino-6-(5-phospho-D-ribitylamino)pyrimidin-4(3H)-one; Dimethylallyl phosphate; Prenylated FMNH2

Related pathways
  Pentose phosphate pathway; Pentose and glucuronate interconversions; Purine metabolism; Porphyrin metabolism; Terpenoid backbone biosynthesis
